One subsystem of 226185.9 (emmamglass/PATHGENN), a genome-scale metabolic model of Enterococcus faecalis V583: 4 reactions and 11 genes.
The model file names no subsystems; reactions are grouped by the subsystem or pathway that their identifiers have in BiGG, VMH, KEGG or MetaCyc, so a group may be only a fragment of its pathway.
The model names genes by KEGG entries, such as oih:OB2536. These are probably homologs, not this organism's own genes.

reaction | equation | compartment | EC | gene rule | PMID
5-amino-6-(5-phosphoribitylamino)uracil phosphatase | 5-Amino-6--5-phosphoribitylaminouracil + H2O => 4--1-D-Ribitylamino-5-aminouracil + Phosphate | cytosol | 3.1.3.-, 3.1.3.104 | oih:OB2536 or efa:EF1039 or anm:GFC28_401 or bql:LL3_03721 or bpum:BW16_17355 or erm:EYR00_04730 or sscz:RN70_09385 or vig:BKP57_17365 | -
Fmn Hydrolase | H2O + FMN => Phosphate + H+ + Riboflavin | cytosol | 3.1.3.-, 3.1.3.102, 3.1.3.2 | erm:EYR00_04730 | -
ATP:riboflavin 5'-phosphotransferase | ATP + Riboflavin <=> ADP + FMN | cytosol | 2.7.1.26 | efl:EF62_1737 or sbr:SY1_23010 or clo:HMPREF0868_0253 | -
ATP:FMN adenylyltransferase | ATP + FMN => PPi + FAD | cytosol | 2.7.7.2 | efl:EF62_1737 or sbr:SY1_23010 or clo:HMPREF0868_0253 | -

Subsystem: Riboflavin metabolism